# Carbon fixation pathways in prokaryotes - Candidatus Hodgkinia cicadicola TETUND1
KEGG pathway hcc00720
Organism: Candidatus Hodgkinia cicadicola TETUND1 (Prokaryotes > Bacteria > Alphaproteobacteria > Hodgkinia)
The steps and any description are KEGG's general ones. This genome's genes are matched to them by orthology.
Only part of this genome's gene assignments is listed here.
Class: Metabolism > Energy metabolism

Reactions
5,10-Methylenetetrahydrofolate => 5-Methyltetrahydrofolate. 5-Methyltetrahydrofolate + NAD+ <=> 5,10-Methylenetetrahydrofolate + NADH + H+ (R07168, EC 1.5.1.54). Catalysed by methylenetetrahydrofolate reductase (NADH): metF (HCTETUND1_149).
